KBase model GCF_000018405.1: Cofactor and Prosthetic Group Biosynthesis
Organism: Desulfosudis oleivorans Hxd3
4 reactions and 4 genes.
The model file names no subsystems; reactions are grouped by the subsystem or pathway that their identifiers have in BiGG, VMH, KEGG or MetaCyc, so a group may be only a fragment of its pathway.

1. Biotin synthase (rxn08180_c0), EC 2.8.1.6
   S-Adenosyl-L-methionine + S + Dethiobiotin -> L-Methionine + H+ + BIOT + 5'-Deoxyadenosine  (cytosol)
   Genes: DOLE_RS03510

2. 2C-methyl-D-erythritol 2,4 cyclodiphosphate dehydratase (rxn05293_c0)
   NADH + H+ + 2-C-methyl-D-erythritol2-4-cyclodiphosphate -> H2O + NAD + 1-Hydroxy-2-methyl-2-butenyl 4-diphosphate  (cytosol)
   Genes: DOLE_RS10585

3. thiazole phosphate synthesis (rxn09310_c0)
   ATP + L-Tyrosine + L-Cysteine + 1-deoxy-D-xylulose5-phosphate -> H2O + CO2 + PPi + AMP + L-Alanine + 2 H+ + 4-Methyl-5--2-phosphoethyl-thiazole + 4-Hydroxy-benzylalcohol  (cytosol)
   Genes: DOLE_RS03895 and DOLE_RS11535

4. S-adenosylmethione:2-demethylmenaquinone methyltransferase (rxn10094_c0)
   S-Adenosyl-L-methionine + 2-Demethylmenaquinone 8 -> S-Adenosyl-homocysteine + H+ + Menaquinone 8  (cytosol)